One subsystem of Th1_SpecificModel_matlab (HelikarLab/COMO), a genome-scale metabolic model of Homo sapiens: 29 reactions and 14 genes.

1. L-arabinitol 4-dehydrogenase, EC 1.1.1.12
   L-Arabinitol + NAD+ <=> H+ + NADH + L-Xylulose  (cytoplasm)

2. L-Arabinitol 4-Dehydrogenase, EC 3.1.1.4
   D-Arabitol + NAD+ <=> H+ + NADH + L-Xylulose  (cytoplasm)
   Note: D-Arabitol is a product of the enzyme D-arabinitol 4-dehydrogenase (EC 1.1.1.11) in the Pentose and glucuronate interconversion pathway.

3. Dehydro-L-gulonate decarboxylase, EC 4.1.1.34
   3-Dehydro-L-Gulonate + H+ <=> CO2 + L-Xylulose  (cytoplasm)

4. Xylitol:NAD oxidoreductase Pentose and glucuronate interconversions EC:1.1.1.15
   NAD+ + Xylitol <=> H+ + NADH + L-Xylulose  (cytoplasm)

5. G6PDH1rer, EC 1.1.1.47
   D-Glucose 6-Phosphate + NAD+ <=> 6-Phospho-D-Glucono-1,5-Lactone + H+ + NADH  (endoplasmic_reticulum)
   Genes: H6PD

6. G6PDH2rer, EC 1.1.1.47
   D-Glucose 6-Phosphate + NADP+ <=> 6-Phospho-D-Glucono-1,5-Lactone + H+ + NADPH  (endoplasmic_reticulum)
   Genes: H6PD or G6PD

7. 6-phosphogluconolactonase, endoplasmic reticulum, EC 3.1.1.31
   6-Phospho-D-Glucono-1,5-Lactone + H2O => 6-Phospho-D-Gluconate + H+  (endoplasmic_reticulum)
   Genes: H6PD
   Note: SMP Net reaction same as described in Lehringer 334 NCD

8. Phosphogluconate dehydrogenase, endoplasmic reticulum, EC 1.1.1.44
   6-Phospho-D-Gluconate + NADP+ => CO2 + NADPH + D-Ribulose 5-Phosphate  (endoplasmic_reticulum)
   Genes: PGD
   Note: SMP Note no proton generation by the the reaction NCD

9. D-Ribose-5-phosphate ketol-isomerase Pentose phosphate pathway EC:5.3.1.6
   Alpha-D-Ribose 5-Phosphate <=> D-Ribulose 5-Phosphate  (endoplasmic_reticulum)
   Genes: RPIA

10. Glucose 6-Phosphate Dehydrogenase
   3 D-Glucose 6-Phosphate + 3 NADP+ => 3 6-Phospho-D-Glucono-1,5-Lactone + 3 H+ + 3 NADPH  (cytoplasm)
   Genes: G6PD
   Note: found in rats. HMP shunt reactions are cytosolic. Irreversible reaction, coefficient changed to 3

11. Glucose 6-phosphate dehydrogenase, EC 1.1.1.49
   D-Glucose 6-Phosphate + NADP+ <=> 6-Phospho-D-Glucono-1,5-Lactone + H+ + NADPH  (cytoplasm)
   Genes: G6PD
   Note: JLR - a reversible reaction that is otherwise identical to ZWF

12. Hydrolysis of glycylphenylalanine, EC 3.4.11.2, 3.4.13
   Glycyl-Phenylalanine + H2O <=> Glycine + L-Phenylalanine  (cytoplasm)
   Note: most probable reaction. added during gap filling.

13. L-gulonate 3-dehydrogenase, EC 1.1.1.45
   L-Gulonate + NAD+ <=> 3-Dehydro-L-Gulonate + H+ + NADH  (cytoplasm)

14. Gulonate dehydrogenase, endoplasmic reticulum, EC 1.1.1.19
   D-Glucuronate + H+ + NADPH <=> L-Gulonate + NADP+  (endoplasmic_reticulum)

15. Phosphopentomutase, EC 5.4.2.7
   Alpha-D-Ribose 1-Phosphate <=> Alpha-D-Ribose 5-Phosphate  (cytoplasm)
   Genes: PGM1 or PGM2

16. Phosphoribosylpyrophosphate synthetase, EC 2.7.6.1
   ATP + Alpha-D-Ribose 5-Phosphate => AMP + H+ + 5-Phospho-Alpha-D-Ribose 1-Diphosphate  (cytoplasm)
   Genes: PRPS1L1 or PRPS1 or PRPS2

17. Ribose-5-phosphate isomerase, EC 5.3.1.6
   Alpha-D-Ribose 5-Phosphate <=> D-Ribulose 5-Phosphate  (cytoplasm)
   Genes: RPIA

18. Ribulose 5-Phosphate 3-Epimerase, EC 5.1.3.1
   2 D-Ribulose 5-Phosphate <=> 2 D-Xylulose 5-Phosphate  (cytoplasm)
   Genes: RPE
   Note: coefficient changed to 2

19. Transketolase, EC 2.2.1.1
   Alpha-D-Ribose 5-Phosphate + D-Xylulose 5-Phosphate <=> Glyceraldehyde 3-Phosphate + Sedoheptulose 7-Phosphate  (cytoplasm)
   Genes: TKT or TKTL2 or TKTL1
   Note: SMP Two reactions for transketolase: TKT1 and TKT2

20. Transketolase, EC 2.2.1.1
   D-Erythrose 4-Phosphate + D-Xylulose 5-Phosphate <=> D-Fructose 6-Phosphate + Glyceraldehyde 3-Phosphate  (cytoplasm)
   Genes: TKT or TKTL2 or TKTL1
   Note: SMP Two reactions for transketolase: TKT1 and TKT2

21. Ribitol:NAD+ 2-oxidoreductase Pentose and glucuronate interconversions EC:1.1.1.56, EC 1.1.1.21
   H+ + NADH + D-Ribose <=> NAD+ + D-Ribitol  (cytoplasm)

22. RE0124C, EC 2.3.1.57
   ATP + D-Gluconate <=> 6-Phospho-D-Gluconate + ADP + H+  (cytoplasm)
   Note: IT - fixed proton

23. Phosphogluconate dehydrogenase, EC 1.1.1.44
   6-Phospho-D-Gluconate + NADP+ => CO2 + NADPH + D-Ribulose 5-Phosphate  (cytoplasm)
   Genes: PGD
   Note: SMP Note no proton generation by the the reaction

24. Phosphogluconate Dehydrogenase, EC 1.1.1.44
   3 6-Phospho-D-Gluconate + 3 NADP+ => 3 CO2 + 3 NADPH + 3 D-Ribulose 5-Phosphate  (cytoplasm)
   Genes: PGD
   Note: coefficient changed to 3

25. UDPglucuronate uridine-monophosphohydrolase
   H2O + Uridine-5'-Diphosphate-Glucuronate => D-Glucuronate 1-Phosphate + 2 H+ + Uridine-5'-Monophosphate  (cytoplasm)

26. Glucuronate 1-phosphate phosphatase
   D-Glucuronate 1-Phosphate + H2O => D-Glucuronate + Orthophosphate  (cytoplasm)

27. UDP-glucuronate glucuronohydrolase, EC 2.4.1.17, 3.2.1
   H2O + Uridine-5'-Diphosphate-Glucuronate => D-Glucuronate + H+ + Uridine Diphosphate  (cytoplasm)

28. XYLTD_Dr, EC 1.1.1.9
   NAD+ + Xylitol <=> H+ + NADH + D-Xylulose  (cytoplasm)

29. Xylulokinase, EC 2.7.1.17
   ATP + D-Xylulose => ADP + H+ + D-Xylulose 5-Phosphate  (cytoplasm)
   Genes: XYLB

Subsystem: Pentose phosphate pathway